tRNA charging in an organism or community that the file does not name
Subsystem of CC (cumbof/muODE), a genome-scale metabolic model of an organism or community that the file does not name. It holds 21 reactions and 22 genes.

1. L-Tyrosine:tRNA(Tyr) ligase (AMP-forming) (rxn06280_c0), EC 6.1.1.1
   ATP + L-Tyrosine + tRNA(Tyr) ⇌ PPi + H+ + AMP + L-Tyrosyl-tRNA(Tyr)  (cytosol)
   Genes: CP102277_1_2392
   KEGG R02918; MetaNetX MNXR105001

2. L-Alanine:tRNA(Ala) ligase (AMP-forming) (rxn06300_c0), EC 6.1.1.7
   ATP + L-Alanine + tRNA(Ala) ⇌ PPi + H+ + AMP + L-Alanyl-tRNA  (cytosol)
   Genes: CP102277_1_1211
   KEGG R03038; MetaNetX MNXR107903

3. L-Arginine:tRNA(Arg) ligase (AMP-forming) (rxn06432_c0), EC 6.1.1.19
   ATP + L-Arginine + tRNA(Arg) ⇌ PPi + H+ + AMP + L-Arginyl-tRNA  (cytosol)
   Genes: CP102277_1_1893
   KEGG R03646; MetaNetX MNXR95950

4. L-Aspartate:tRNAAsn ligase (AMP-forming) (rxn06433_c0), EC 6.1.1.23
   ATP + L-Aspartate + tRNA(Asn) → PPi + H+ + AMP + Asp-tRNA(Asn)  (cytosol)
   Genes: CP102277_1_1034 or CP102277_1_2430
   KEGG R03647; MetaNetX MNXR96102

5. L-Asparagine:tRNA(Asn) ligase (AMP-forming) (rxn06434_c0), EC 6.1.1.22
   ATP + L-Asparagine + tRNA(Asn) ⇌ PPi + H+ + AMP + Asn-tRNA(Asn)  (cytosol)
   Genes: CP102277_1_2430 or CP102277_1_2984
   KEGG R03648; MetaNetX MNXR96064

6. L-Cysteine:tRNA(Cys) ligase (AMP-forming) (rxn06435_c0), EC 6.1.1.16
   ATP + L-Cysteine + tRNA(Cys) ⇌ PPi + H+ + AMP + L-Cysteinyl-tRNA(Cys)  (cytosol)
   Genes: CP102277_1_2045
   KEGG R03650; MetaNetX MNXR97018

7. L-Glutamine:tRNA(Gln) ligase (AMP-forming) (rxn06437_c0), EC 6.1.1.18
   ATP + L-Glutamine + tRNA(Gln) ⇌ PPi + H+ + AMP + Gln-tRNA(Gln)  (cytosol)
   Genes: CP102277_1_2041
   KEGG R03652; MetaNetX MNXR100257

8. Glycine:tRNA(Gly) ligase (AMP-forming) (rxn06438_c0), EC 6.1.1.14
   ATP + Glycine + tRNA(Gly) → PPi + H+ + AMP + Glycyl-tRNA(Gly)  (cytosol)
   Genes: CP102277_1_801
   KEGG R03654; MetaNetX MNXR100365

9. L-Histidine:tRNA(His) ligase (AMP-forming) (rxn06439_c0), EC 6.1.1.21
   ATP + L-Histidine + tRNA(His) ⇌ PPi + H+ + AMP + L-Histidyl-tRNA(His)  (cytosol)
   Genes: CP102277_1_1033
   KEGG R03655; MetaNetX MNXR100643

10. L-Isoleucine:tRNA(Ile) ligase (AMP-forming) (rxn06440_c0), EC 6.1.1.5
   ATP + L-Isoleucine + tRNA(Ile) → PPi + H+ + AMP + L-Isoleucyl-tRNA(Ile)  (cytosol)
   Genes: CP102277_1_16 or CP102277_1_680
   KEGG R03656; MetaNetX MNXR100820

11. L-Leucine:tRNA(Leu) ligase (AMP-forming) (rxn06441_c0), EC 6.1.1.4
   ATP + L-Leucine + tRNA(Leu) ⇌ PPi + H+ + AMP + L-Leucyl-tRNA  (cytosol)
   Genes: CP102277_1_680 or CP102277_1_965
   KEGG R03657; MetaNetX MNXR101053

12. L-Methionine:tRNAMet ligase (AMP-forming) (rxn06443_c0), EC 6.1.1.10
   ATP + L-Methionine + tRNA(Met) ⇌ PPi + H+ + AMP + L-Methionyl-tRNA  (cytosol)
   Genes: CP102277_1_108
   KEGG R03659; MetaNetX MNXR101488

13. L-Phenylalanine:tRNA(Ala) ligase (AMP-forming) (rxn06444_c0), EC 6.1.1.20
   ATP + L-Phenylalanine + tRNA(Phe) ⇌ PPi + H+ + AMP + L-Phenylalanyl-tRNA(Phe)  (cytosol)
   Genes: CP102277_1_899 and CP102277_1_901
   KEGG R03660; MetaNetX MNXR102634

14. L-Proline:tRNA(Pro) ligase (AMP-forming) (rxn06445_c0), EC 6.1.1.15
   ATP + L-Proline + tRNA(Pro) ⇌ PPi + 2 H+ + AMP + L-Prolyl-tRNA(Pro)  (cytosol)
   Genes: CP102277_1_345
   KEGG R03661; MetaNetX MNXR103208

15. L-Serine:tRNA(Ser) ligase (AMP-forming) (rxn06446_c0), EC 6.1.1.11
   ATP + L-Serine + tRNA(Ser) ⇌ PPi + 2 H+ + AMP + L-Seryl-tRNA(Ser)  (cytosol)
   Genes: CP102277_1_3160
   KEGG R03662; MetaNetX MNXR104350

16. L-Threonine:tRNA(Thr) ligase (AMP-forming) (rxn06447_c0), EC 6.1.1.3
   ATP + L-Threonine + tRNA(Thr) ⇌ PPi + 2 H+ + AMP + L-Threonyl-tRNA(Thr)  (cytosol)
   Genes: CP102277_1_2032
   KEGG R03663; MetaNetX MNXR104848

17. L-Tryptophan -tRNA(Trp) ligase (AMP-forming) (rxn06448_c0), EC 6.1.1.2
   ATP + L-Tryptophan + tRNA(Trp) → PPi + H+ + AMP + L-Tryptophanyl-tRNA(Trp)  (cytosol)
   Genes: CP102277_1_2352
   KEGG R03664; MetaNetX MNXR104948

18. L-Valine:tRNAVal ligase (AMP-forming) (rxn06449_c0), EC 6.1.1.9
   ATP + L-Valine + tRNA(Val) ⇌ PPi + H+ + AMP + L-Valyl-tRNA(Val)  (cytosol)
   Genes: CP102277_1_16 or CP102277_1_680
   KEGG R03665; MetaNetX MNXR105186

19. L-Aspartate:tRNA(Asp) ligase (AMP-forming) (rxn06936_c0), EC 6.1.1.23
   ATP + L-Aspartate + tRNA(Asp) ⇌ PPi + H+ + AMP + L-Aspartyl-tRNA(Asp)  (cytosol)
   Genes: CP102277_1_1034 or CP102277_1_2430
   KEGG R05577; MetaNetX MNXR96101

20. L-Glutamate:tRNA(Glu) ligase (AMP-forming) (rxn06937_c0), EC 6.1.1.17
   ATP + L-Glutamate + tRNA-Glu → PPi + H+ + AMP + L-Glutamyl-tRNA-Glu  (cytosol)
   Genes: CP102277_1_1780
   KEGG R05578; MetaNetX MNXR100295

21. Lysyl-tRNA synthetase (rxn08857_c0), EC 6.1.1.6
   ATP + L-Lysine + tRNA(Lys) ⇌ PPi + H+ + AMP + L-Lysine-tRNA (Lys)  (cytosol)
   Genes: CP102277_1_394
   KEGG R03658; MetaNetX MNXR101264

Genes: CP102277_1_2392, CP102277_1_1211, CP102277_1_1893, CP102277_1_1034, CP102277_1_2430, CP102277_1_2984, CP102277_1_2045, CP102277_1_2041, CP102277_1_801, CP102277_1_1033, CP102277_1_16, CP102277_1_680, CP102277_1_965, CP102277_1_108, CP102277_1_899, CP102277_1_901, CP102277_1_345, CP102277_1_3160, CP102277_1_2032, CP102277_1_2352, CP102277_1_1780, CP102277_1_394